# Mismatch repair - Synechococcus sp. CBW1002
KEGG pathway synz03430
Organism: Synechococcus sp. CBW1002 (Prokaryotes > Bacteria > Cyanobacteriota > Synechococcus)
The steps and any description are KEGG's general ones. This genome's genes are matched to them by orthology.
Only part of this genome's gene assignments is listed here.
Class: Genetic Information Processing > Replication and repair

## Genes
* ligA (H8F24_04400): DNA ligase (NAD+) [K01972; EC 6.5.1.2]
* ligA (H8F24_17470): DNA ligase (NAD+) [K01972; EC 6.5.1.2]
* holA (H8F24_06575): DNA polymerase III subunit delta [K02340; EC 2.7.7.7]
* mutS (H8F24_06565): DNA mismatch repair protein MutS [K03555]
* xseA (H8F24_08880): exodeoxyribonuclease VII large subunit [K03601; EC 3.1.11.6]
* xseB (H8F24_08875): exodeoxyribonuclease VII small subunit [K03602; EC 3.1.11.6]
* H8F24_01450: endonuclease MutS2 [K07456]
* recJ (H8F24_17075): single-stranded-DNA-specific exonuclease [K07462; EC 3.1.-.-]
